Xenobiotics metabolism in Enterococcus faecium C309
Subsystem of AGORA2 Enterococcus faecium C309, a genome-scale metabolic model of Enterococcus faecium C309, version 2.01. It holds 32 reactions and 33 genes.

1. alcophosphamide:NAD+ oxidoreductase
   Aldophosphamide + H+ + NADH <-> Alcophosphamide + NAD+  (cytosol)
   Genes: E6A31_RS00955 or E6A31_RS07065 or WP_002303106.1 or Y51_RS0106435 or E6A31_RS13330 or E6A31_RS02965 or WP_002287572.1_B or Y51_RS0109695 or WP_002287572.1_A

2. 2-carboxybenzaldehyde dehydrogenase
   H2O + NAD+ + o-Formylbenzoic acid <-> 2 H+ + NADH + Phthalate  (cytosol)
   Genes: Y51_RS0103435 or E6A31_RS02070

3. 2-chloro-2,5-dihydro-5-oxofuran-2-acetate lyase
   H+ + 2,3,5-Trichloro-cis,cis-muconate <-> Hydrochloric Acid + 2,5-Dichloro-carboxymethylenebut-2-en-4-olide  (cytosol)
   Genes: WP_002305772.1 or E6A31_RS06445

4. 3-Chloro-cis,cis-muconate cycloisomerisation
   3-Chloro-cis,cis-muconate + H+ <-> Hydrochloric Acid + 4-Carboxymethylenebut-2-en-4-olide  (cytosol)
   Genes: E6A31_RS06445 or WP_002305772.1

5. 2,5-Dichloro-cis,cis-muconate synthase
   Hydrochloric Acid + trans-2-Chlorodienelactone <-> 2,5-Dichloro-cis,cis-muconate + H+  (cytosol)
   Genes: WP_002305772.1 or E6A31_RS06445

6. Dichloromethane chloride-lyase (chloride-hydrolysing)
   Dichloromethane + H2O <-> 2 Hydrochloric Acid + formaldehyde  (cytosol)
   Genes: E6A31_RS11670 or Y51_RS0114130

7. formaldehyde:NAD+ oxidoreductase (mycothiol-formylating)
   formaldehyde + Mycothiol + NAD+ <-> H+ + NADH + S-Formylmycothiol  (cytosol)
   Genes: E6A31_RS02070 or Y51_RS0103435

8. cis-3-Chloro-2-propene-1-ol:NAD+ oxidoreductase
   cis-3-Chloro-2-propene-1-ol + NAD+ <-> cis-3-Chloroallyl aldehyde + H+ + NADH  (cytosol)
   Genes: E6A31_RS00955 or E6A31_RS07065 or WP_002303106.1 or Y51_RS0106435 or E6A31_RS13330 or WP_002287572.1_B or E6A31_RS02965 or Y51_RS0109695 or WP_002287572.1_A

9. Cyromazine hydrolase
   Cyclopropylmelamine + H2O + H+ <-> N-Cyclopropylammeline + Ammonium  (cytosol)
   Genes: Y51_RS0110625

10. N-Cyclopropylammeline Hydrolase
   N-Cyclopropylammeline + H2O + H+ <-> N-Cyclopropylammelide + Ammonium  (cytosol)
   Genes: Y51_RS0110625

11. N-Cyclopropylammelide Hydrolase
   N-Cyclopropylammelide + H2O + H+ <-> Cyanuric acid + Cyclopropylamine  (cytosol)
   Genes: Y51_RS0110625

12. 2,3-Dihydroxybenzoate carboxy-lyase
   2,3-Dihydroxybenzoate <-> Catechol + CO2  (cytosol)
   Genes: budA

13. 5,6-dihydro-5-fluorouracil amidohydrolase
   5,6-Dihydro-5-fluorouracil + H2O <-> alpha-Fluoro-beta-ureidopropionic acid + H+  (cytosol)
   Genes: Y51_RS0109850

14. 5-deoxy-5-fluorocytidine aminohydrolase
   5-Deoxy-5-fluorocytidine + H2O + H+ <-> 5-Deoxy-5-fluorouridine + Ammonium  (cytosol)
   Genes: Y51_RS0114760

15. N-Formimino-L-aspartate hydroxylase
   N-Formimino-L-aspartate <-> H2O + Imidazolone acetate  (cytosol)
   Genes: Y51_RS0100990

16. 5-fluoromuconolactone lyase (decyclizing)
   2-Fluoro-cis,cis-muconate + H+ <-> 5-Fluoromuconolactone  (cytosol)
   Genes: WP_002305772.1 or E6A31_RS06445

17. 5-fluorouridine monophosphate:diphosphate phospho-alpha-D-ribosyl-transferase
   5-Fluorouracil + H+ + 5-Phospho-alpha-D-ribose 1-diphosphate <-> 5-Fluorouridine monophosphate + Diphosphate  (cytosol)
   Genes: WP_002288013.1 or Y51_RS0110455

18. 2-Hydroxy-cyclohexan-1-one amidohydrolase
   epsilon-Caprolactam + H2O <-> 6-Aminohexanoate  (cytosol)
   Genes: Y51_RS0100990

19. Trichloroethanol:NAD+ Oxidoreductase, EC 1.1.1.1
   Chloral Hydrate + H+ + NADH -> Trichloroethanol + H2O + NAD+  (cytosol)
   Genes: WP_002287572.1_A or Y51_RS0109695 or E6A31_RS02965 or WP_002287572.1_B or Y51_RS0106435 or E6A31_RS13330 or WP_002303106.1 or E6A31_RS07065 or E6A31_RS00955

20. 4-Hydroxymethylsalicylaldehyde: NAD+ Oxidoreductase
   2-Hydroxy-4-hydroxymethyl-benzaldehyde + H2O + NAD+ <-> 4-Hydroxymethylsalicylate + 2 H+ + NADH  (cytosol)
   Genes: E6A31_RS02070 or Y51_RS0103435

21. 1-Hydroxy-2-naphthaldehyde: NAD+ Oxidoreductase
   1-Hydroxy-2-naphthaldehyde + H2O + NAD+ <-> 1-Hydroxy-2-naphthoate + 2 H+ + NADH  (cytosol)
   Genes: E6A31_RS02070 or Y51_RS0103435

22. 4-hydroxy-5-phenyltetrahydro-1,3-oxazin-2-one:NAD+ oxidoreductase
   4-Hydroxy-5-phenyltetrahydro-1,3-oxazin-2-one + NAD+ <-> 5-Phenyl-1,3-oxazinane-2,4-dione + H+ + NADH  (cytosol)
   Genes: WP_002287572.1_A or Y51_RS0109695 or E6A31_RS02965 or WP_002287572.1_B or E6A31_RS13330 or Y51_RS0106435 or WP_002303106.1 or E6A31_RS07065 or E6A31_RS00955

23. ATP:5-methyldeoxycytidine-5-phosphate phosphotransferase
   ATP + Deoxy-5-methylcytidylate <-> 5-Methyldeoxycytidine diphosphate + ADP  (cytosol)
   Genes: pyrH

24. 3-Methylsalicylaldehyde: NAD+ Oxidoreductase
   H2O + 2-Hydroxy-3-methylbenzaldehyde + NAD+ <-> 3-Methylsalicylate + 2 H+ + NADH  (cytosol)
   Genes: E6A31_RS02070 or Y51_RS0103435

25. 1-Naphthaldehyde: NAD+ Oxidoreductase
   1-Naphthaldehyde + H2O + NAD+ <-> alpha-Naphthoic acid + 2 H+ + NADH  (cytosol)
   Genes: Y51_RS0103435 or E6A31_RS02070

26. 2-Naphthaldehyde: NAD+ Oxidoreductase
   2-Naphthaldehyde + H2O + NAD+ <-> beta-Naphthoic acid + 2 H+ + NADH  (cytosol)
   Genes: Y51_RS0103435 or E6A31_RS02070

27. Penicillin hydrolase
   H2O + Penicillin <-> H+ + Penicilloic acid  (cytosol)
   Genes: Y51_RS0109850

28. Penicillin G Hydrolase
   H2O + Penicillin G -> Benzylpenicilloic acid + H+  (cytosol)
   Genes: Y51_RS0109850

29. 2-phenyl-1,3-propanediol monocarbamate:NAD+ oxidoreductase
   2-Phenyl-1,3-propanediol monocarbamate + NAD+ <-> 3-Carbamoyl-2-phenylpropionaldehyde + H+ + NADH  (cytosol)
   Genes: Y51_RS0106435 or E6A31_RS13330 or E6A31_RS02965 or WP_002287572.1_B or Y51_RS0109695 or WP_002287572.1_A or E6A31_RS00955 or E6A31_RS07065 or WP_002303106.1

30. ATP:streptomycin 6-phosphotransferase
   ATP + Streptomycin <-> ADP + Streptomycin 6-phosphate  (cytosol)
   Genes: Y51_RS0107310 or WP_002322895.1 or E6A31_RS01965 or Y51_RS0106545 or Y51_RS0116260

31. trans-3-Chloro-2-propene-1-ol:NAD+ oxidoreductase
   NAD+ + trans-3-Chloro-2-propene-1-ol <-> H+ + NADH + trans-3-Chloroallyl aldehyde  (cytosol)
   Genes: WP_002287572.1_A or Y51_RS0106435 or E6A31_RS13330 or Y51_RS0109695 or E6A31_RS02965 or WP_002287572.1_B or WP_002303106.1 or E6A31_RS00955 or E6A31_RS07065

32. ATP:viomycin O-phosphotransferase
   ATP + Viomycin <-> ADP + H+ + O-Phosphoviomycin  (cytosol)
   Genes: E6A31_RS04595 or E6A31_RS07520 or E6A31_RS07250 or Y51_RS0106580 or E6A31_RS02605